2775506928_genes (wtscott31/megasphaera-mjr8396c-gem): 4-hydroxyphenylpyruvate biosynthesis
Organism: Megasphaera sp. MJR8396C
12 reactions and 4 genes.

1. methionine aminotransferase, EC 2.6.1.1, 2.6.1.57, 2.6.1.5, 2.6.1.27
   L-Tyrosine + 4-methylthio 2-oxobutyrate <=> L-Methionine + p-hydroxyphenylpyruvate  (cytosol)
   Genes: 2776382595 or 2776382817 or 2776382895 or 2776383065

2. 2-keto-4-methylthiobutyrate transamination, EC 2.6.1.1, 2.6.1.57, 2.6.1.27
   L-Glutamate + 4-methylthio 2-oxobutyrate <=> 2-Oxoglutarate + L-Methionine  (cytosol)
   Genes: 2776382595 or 2776382817 or 2776382895 or 2776383065

3. L-Aspartate:2-oxoglutarate aminotransferase, EC 2.6.1.1, 2.6.1.57, 2.6.1.27
   2-Oxoglutarate + L-Aspartate <=> L-Glutamate + Oxaloacetate  (cytosol)
   Genes: 2776382595 or 2776382817 or 2776382895 or 2776383065

4. L-Tryptophan:2-oxoglutarate aminotransferase, EC 2.6.1.1, 2.6.1.57, 2.6.1.27
   2-Oxoglutarate + L-Tryptophan <=> L-Glutamate + Indolepyruvate  (cytosol)
   Genes: 2776382595 or 2776382817 or 2776382895 or 2776383065

5. L-Phenylalanine:2-oxoglutarate aminotransferase, EC 2.6.1.1, 2.6.1.57, 2.6.1.27
   2-Oxoglutarate + L-Phenylalanine <=> L-Glutamate + Phenylpyruvate  (cytosol)
   Genes: 2776382595 or 2776382817 or 2776382895 or 2776383065

6. L-Tyrosine:2-oxoglutarate aminotransferase, EC 2.6.1.1, 2.6.1.57, 2.6.1.27
   2-Oxoglutarate + L-Tyrosine <=> L-Glutamate + p-hydroxyphenylpyruvate  (cytosol)
   Genes: 2776382595 or 2776382817 or 2776382895 or 2776383065

7. L-Cysteine:2-oxoglutarate aminotransferase, EC 2.6.1.1, 2.6.1.57, 2.6.1.27
   2-Oxoglutarate + L-Cysteine <=> L-Glutamate + Mercaptopyruvate  (cytosol)
   Genes: 2776382595 or 2776382817 or 2776382895 or 2776383065

8. L-Cysteate:2-oxoglutarate aminotransferase, EC 2.6.1.1, 2.6.1.57, 2.6.1.27
   2-Oxoglutarate + L-Cysteate <=> L-Glutamate + 3-Sulfopyruvate  (cytosol)
   Genes: 2776382595 or 2776382817 or 2776382895 or 2776383065

9. 3-Sulfino-L-alanine:2-oxoglutarate aminotransferase, EC 2.6.1.1, 2.6.1.57, 2.6.1.27
   2-Oxoglutarate + 3-Sulfinoalanine <=> L-Glutamate + 3-Sulfinopyruvate  (cytosol)
   Genes: 2776382595 or 2776382817 or 2776382895 or 2776383065

10. 5-Hydroxy-L-tryptophan:2-oxoglutarate aminotransferase, EC 2.6.1.1, 2.6.1.57, 2.6.1.27
   2-Oxoglutarate + 5-Hydroxy-L-tryptophan <=> L-Glutamate + 5-Hydroxyindolepyruvate  (cytosol)
   Genes: 2776382595 or 2776382817 or 2776382895 or 2776383065

11. L-erythro-4-Hydroxyglutamate:2-oxoglutarate aminotransferase, EC 2.6.1.1, 2.6.1.57, 2.6.1.27
   2-Oxoglutarate + (2S,4R)-2-amino-4-hydroxypentanedioate <=> L-Glutamate + (2R)-2-hydroxy-4-oxopentanedioate  (cytosol)
   Genes: 2776382595 or 2776382817 or 2776382895 or 2776383065

12. L-arogenate:2-oxoglutarate aminotransferase, EC 2.6.1.1, 2.6.1.57, 2.6.1.27
   Oxaloacetate + Pretyrosine <=> L-Aspartate + Prephenate  (cytosol)
   Genes: 2776382595 or 2776382817 or 2776382895 or 2776383065